Sterol Biosynthesis in an organism or community that the file does not name
Subsystem of SRR9274718.asm1 (Gibbons-Lab/2021_microbiome_course_data), a genome-scale metabolic model of an organism or community that the file does not name. It holds 4 reactions and 1 gene.
The model file names no subsystems; reactions are grouped by the subsystem or pathway that their identifiers have in BiGG, VMH, KEGG or MetaCyc, so a group may be only a fragment of its pathway.

1. Hydroxymethylglutaryl CoA reductase, EC 1.1.1.34
   CoA + R Mevalonate + 2 NADP+ <-> 2 H+ + Hydroxymethylglutaryl CoA + 2 NADPH  (cytosol)

2. Mevalonate kinase  atp, EC 2.7.1.36
   ATP + R Mevalonate -> R 5 Phosphomevalonate + ADP + H+  (cytosol)
   Genes: k141_7_32

3. Phosphomevalonate kinase, EC 2.7.4.2
   R 5 Phosphomevalonate + ATP -> R 5 Diphosphomevalonate + ADP  (cytosol)

4. Diphosphomevalonate decarboxylase, EC 4.1.1.33
   R 5 Diphosphomevalonate + ATP -> ADP + CO2 + Isopentenyl diphosphate + Phosphate  (cytosol)